blankName (saracardoso/Metabolic_Models): Carnitine shuttle (peroxisomal)
Organism: Homo sapiens
8 reactions and 7 genes.

reaction | equation | compartment | EC | gene rule | PMID
MAR03027 | L-carnitine [cytosol] + malonyl-carnitin [peroxisome] <=> L-carnitine [peroxisome] + malonyl-carnitin [cytosol] | several | - | - | 14598172, 18406340, 6361812, 8132483, 1735445, 1988962, 2351134, 2355017, 7892212
MAR03028 | CoA + malonyl-carnitin <=> L-carnitine + malonyl-CoA | peroxisome | 2.3.1.21 | CPT1A or CPT1C or CPT1B | 1735445, 1988962, 2355017, 6361812, 7892212
MAR03029 | L-carnitine [cytosol] + O-acetylcarnitine [peroxisome] <=> L-carnitine [peroxisome] + O-acetylcarnitine [cytosol] | several | - | CRAT | 14598172, 1735445, 18406340, 1988962, 2351134, 2355017, 6361812, 7892212, 8132483
MAR03030 | CoA + O-acetylcarnitine <=> acetyl-CoA + L-carnitine | peroxisome | 2.3.1.7 | CRAT | 2351134, 12562770, 14598172, 2351134, 6361812, 8132483
MAR03037 | CoA + O-propanoylcarnitine <=> L-carnitine + propanoyl-CoA | peroxisome | 2.3.1.137 | CRAT | 2351134, 12562770
MAR03033 | L-carnitine [cytosol] + L-octanoylcarnitine [peroxisome] => L-carnitine [peroxisome] + L-octanoylcarnitine [cytosol] | several | - | SLC25A20 or SLC25A29 | 14598172, 18406340, 6361812, 8132483, 1735445, 1988962, 2351134, 2355017, 7892212 Closed in the default model.
MAR03034 | CoA + L-octanoylcarnitine => L-carnitine + octanoyl-CoA | peroxisome | 2.3.1.137 | CROT | 1735445, 1988962, 2355017, 6361812, 7892212 Closed in the default model.
MAR03035 | L-carnitine [cytosol] + O-propanoylcarnitine [peroxisome] => L-carnitine [peroxisome] + O-propanoylcarnitine [cytosol] | several | - | SLC25A20 or SLC25A29 | - Closed in the default model.

Genes: CPT1A, CPT1C, CPT1B, CRAT, SLC25A20, SLC25A29, CROT